# Cardiolipin Biosynthesis CL(11:0/a-17:0/i-19:0/22:0) (SMP0260949)

Organism: Mus musculus
Category: Metabolite Pathway / Metabolic

## Description
Cardiolipin (CL) is an important component of the inner mitochondrial membrane where it constitutes about 20% of the total lipid composition. It is essential for the optimal function of numerous enzymes that are involved in mitochondrial energy metabolism (Wikipedia). Cardiolipin biosynthesis occurs mainly in the mitochondria, but there also exists an alternative synthesis route for CDP-diacylglycerol that takes place in the endoplasmic reticulum. This second route may supplement this pathway. All membrane-localized enzymes are coloured dark green in the image. First, dihydroxyacetone phosphate (or glycerone phosphate) from glycolysis is used by the cytosolic enzyme glycerol-3-phosphate dehydrogenase [NAD(+)] to synthesize sn-glycerol 3-phosphate. Second, the mitochondrial outer membrane enzyme glycerol-3-phosphate acyltransferase esterifies an acyl-group to the sn-1 position of sn-glycerol 3-phosphate to form 1-acyl-sn-glycerol 3-phosphate (lysophosphatidic acid or LPA). Third, the enzyme 1-acyl-sn-glycerol-3-phosphate acyltransferase converts LPA into phosphatidic acid (PA or 1,2-diacyl-sn-glycerol 3-phosphate) by esterifying an acyl-group to the sn-2 position of the glycerol backbone. PA is then transferred to the inner mitochondrial membrane to continue cardiolipin synthesis. Fourth, magnesium-dependent phosphatidate cytidylyltransferase catalyzes the conversion of PA into CDP-diacylglycerol. Fifth, CDP-diacylglycerol--glycerol-3-phosphate 3-phosphatidyltransferase synthesizes phosphatidylglycerophosphate (PGP). Sixth, phosphatidylglycerophosphatase and protein-tyrosine phosphatase dephosphorylates PGP to form phosphatidylglycerol (PG). Last, cardiolipin synthase catalyzes the synthesis of cardiolipin by transferring a phosphatidyl group from a second CDP-diacylglycerol to PG. It requires a divalent metal cation cofactor.

## References
PMID 3027100, PMID 3755721, PMID 3015943, PMID 1721057, PMID 16682971, PMID 16141072